1262872.0 (lanl/friendlyNets): Pentose and glucuronate interconversions
Organism: Dorea sp. CAG:105
6 reactions and 8 genes.
The model file names no subsystems; reactions are grouped by the subsystem or pathway that their identifiers have in BiGG, VMH, KEGG or MetaCyc, so a group may be only a fragment of its pathway.

1. UDP-glucose:NAD+ 6-oxidoreductase, EC 1.1.1.22
   2 NAD + UDP-glucose + H2O <-> 2 NADH + UDPglucuronate + 3 H+  (cytosol)
   Genes: CCX75931.1 or CCX73931.1

2. ATP:D-xylulose 5-phosphotransferase, EC 2.7.1.17
   D-Lyxulose + ATP -> D-Xylulose5-phosphate + ADP + H+  (cytosol)
   Genes: CCX75693.1 or CCX75735.1 or CCX75207.1

3. L-ribulose-5-phosphate 4-epimerase, EC 5.1.3.4
   L-ribulose-5-phosphate <-> D-Xylulose5-phosphate  (cytosol)
   Genes: CCX75738.1

4. ATP:D-ribulose 5-phosphotransferase, EC 2.7.1.16, 2.7.1.47
   D-Ribulose + ATP -> ADP + H+ + D-Ribulose5-phosphate  (cytosol)
   Genes: CCX75737.1

5. ATP:L-ribulose 5-phosphotransferase, EC 2.7.1.16
   L-Ribulose + ATP -> ADP + H+ + L-ribulose-5-phosphate  (cytosol)
   Genes: CCX75737.1

6. L-ribulose-5-phosphate 3-epimerase, EC 5.-.-.-, 5.1.3.1, 5.1.3.22
   L-ribulose-5-phosphate <-> L-Xylulose 5-phosphate  (cytosol)
   Genes: CCX74367.1

Genes: CCX75931.1, CCX73931.1, CCX75693.1, CCX75735.1, CCX75207.1, CCX75738.1, CCX75737.1, CCX74367.1